One subsystem of 515619.6.PATRIC.KEGGprot.bhi (csbl/cdifficile_diet_interactions), a genome-scale metabolic model of an organism or community that the file does not name: 6 reactions and 20 genes.
The model file names no subsystems; reactions are grouped by the subsystem or pathway that their identifiers have in BiGG, VMH, KEGG or MetaCyc, so a group may be only a fragment of its pathway.
The model names genes by KEGG entries, such as tfa:BW733_11380. These are probably homologs, not this organism's own genes.

1. Hydrogen selenide:NADP+ oxidoreductase, EC 1.8.1.-, 1.8.1.9
   Selenite + 3 NADPH + 4 H+ <=> Selenide + 3 H2O + 3 NADP  (cytosol)
   Genes: tfa:BW733_11380 or git:C6V83_10585 or ere:EUBREC_1086 or ere:EUBREC_0893 or txy:Thexy_0250

2. Selenide,Water Dikinase, EC 2.7.9.3
   H2O + ATP + Selenide <=> Selenophosphate + Phosphate + AMP + H+  (cytosol)
   Genes: ere:EUBREC_3159

3. methaneselenol:NADP+ oxidoreductase, EC 1.8.1.9
   Methylselenic acid + 2 NADPH + 3 H+ <=> Methaneselenol + 2 H2O + 2 NADP  (cytosol)
   Genes: tfa:BW733_11380 or git:C6V83_10585 or ere:EUBREC_1086 or ere:EUBREC_0893 or txy:Thexy_0250

4. ATP:selenate adenylyltransferase, EC 2.7.7.4
   Selenate + ATP <=> PPi + Adenylylselenate  (cytosol)
   Genes: bcee:V568_102001 or tmo:TMO_0687 or brk:CWS35_01960 or bbt:BBta_6984 or pmob:HG718_01310 or ctyk:CTK_C12920 or rpe:RPE_1761 or ere:EUBREC_2470 or maqu:Maq22A_c18930 or ere:EUBREC_2469

5. Selenocystathionine L-homocysteine-lyase (deaminating), EC 4.4.1.8
   Selenocystathionine + H2O <=> NH3 + Pyruvate + Selenohomocysteine  (cytosol)
   Genes: ere:EUBREC_2329

6. 5-methyltetrahydropteroyltri-L-glutamate:L-selenohomocysteine Se-methyltransferase, EC 2.1.1.13, 2.1.1.14
   Selenohomocysteine + 5-Methyltetrahydropteroyltri-L-glutamate <=> Selenomethionine + Tetrahydropteroyltri-L-glutamate  (cytosol)
   Genes: ere:EUBREC_1213 or daa:AKL17_2636 or ere:EUBREC_1436

Genes: tfa:BW733_11380, git:C6V83_10585, ere:EUBREC_1086, ere:EUBREC_0893, txy:Thexy_0250, ere:EUBREC_1213, daa:AKL17_2636, ere:EUBREC_1436, bcee:V568_102001, tmo:TMO_0687, brk:CWS35_01960, bbt:BBta_6984, pmob:HG718_01310, ctyk:CTK_C12920, rpe:RPE_1761, ere:EUBREC_2470, maqu:Maq22A_c18930, ere:EUBREC_2469, ere:EUBREC_3159, ere:EUBREC_2329

Subsystem: Selenocompound metabolism